# Glycerolipid metabolism - Streptococcus pyogenes MGAS15252 (serotype M59)
KEGG pathway stg00561
Organism: Streptococcus pyogenes MGAS15252 (serotype M59) (Prokaryotes > Bacteria > Bacilli > Streptococcus)
Projected from a reference pathway through KEGG orthologs, so not all of it need apply to this organism.
Class: Metabolism > Lipid metabolism

## Reactions
  1-Acyl-sn-glycerol 3-phosphate => Phosphatidate. Phosphatidate + CoA <=> 1-Acyl-sn-glycerol 3-phosphate + Acyl-CoA (R02241, EC 2.3.1.51). Catalysed by 1-acyl-sn-glycerol-3-phosphate acyltransferase: plsC (MGAS15252_1088).
  Glycerol => sn-Glycerol 3-phosphate. ATP + Glycerol <=> ADP + sn-Glycerol 3-phosphate (R00847, EC 2.7.1.30). Catalysed by glycerol kinase: glpK (MGAS15252_1278).
  Acyl phosphate + sn-Glycerol 3-phosphate => 1-Acyl-sn-glycerol 3-phosphate. Acyl phosphate + sn-Glycerol 3-phosphate <=> 1-Acyl-sn-glycerol 3-phosphate + Orthophosphate (R12241, EC 2.3.1.275). Catalysed by acyl phosphate:glycerol-3-phosphate acyltransferase: plsY (MGAS15252_0735).
  1,2-Diacyl-sn-glycerol => Phosphatidate. ATP + 1,2-Diacyl-sn-glycerol <=> ADP + Phosphatidate (R02240, EC 2.7.1.107). Catalysed by diacylglycerol kinase (ATP): MGAS15252_0602.
  Diglucosyldiacylglycerol => Glycerophosphoglycoglycerolipid. Phosphatidylglycerol + Diglucosyldiacylglycerol <=> 1,2-Diacyl-sn-glycerol + Glycerophosphoglycoglycerolipid (R05081, EC 2.7.8.20). Catalysed by lipoteichoic acid synthase: MGAS15252_0650.
  1,2-Diacyl-sn-glycerol => 1,2-Diacyl-3-alpha-D-glucosyl-sn-glycerol. UDP-glucose + 1,2-Diacyl-sn-glycerol <=> UDP + 1,2-Diacyl-3-alpha-D-glucosyl-sn-glycerol (R10850, EC 2.4.1.337). Catalysed by 1,2-diacylglycerol 3-alpha-glucosyltransferase: MGAS15252_0455.
  1,2-Diacyl-3-alpha-D-glucosyl-sn-glycerol => alpha-Kojibiosyldiacylglycerol. UDP-glucose + 1,2-Diacyl-3-alpha-D-glucosyl-sn-glycerol <=> UDP + alpha-Kojibiosyldiacylglycerol (R05164, EC 2.4.1.208). Catalysed by 1,2-diacylglycerol-3-alpha-glucose alpha-1,2-glucosyltransferase: MGAS15252_0454.
  alpha-Kojibiosyldiacylglycerol => Glycerophosphoglycoglycerolipid. Phosphatidylglycerol + alpha-Kojibiosyldiacylglycerol <=> 1,2-Diacyl-sn-glycerol + Glycerophosphoglycoglycerolipid (R10849, EC 2.7.8.20). Catalysed by lipoteichoic acid synthase: MGAS15252_0650.
  Glycerol <=> Glycerone. Glycerol + NAD+ <=> Glycerone + NADH + H+ (R01034, EC 1.1.1.6). Catalysed by glycerol dehydrogenase: gldA (MGAS15252_1586).
  D-Glycerate => 2-Phospho-D-glycerate. D-Glycerate + ATP <=> 2-Phospho-D-glycerate + ADP (R08572, EC 2.7.1.165). Catalysed by glycerate 2-kinase: glxK (MGAS15252_1470).
  Acyl-[acyl-carrier protein] => Acyl phosphate. Acyl-[acyl-carrier protein] + Orthophosphate <=> Acyl phosphate + Acyl-carrier protein (R12240, EC 2.3.1.274). Catalysed by phosphate acyltransferase: plsX (MGAS15252_0041).
